Cardiolipin Biosynthesis CL(16:0/20:3(5Z,8Z,11Z)/20:4(8Z,11Z,14Z,17Z)/20:4(8Z,11Z,14Z,17Z)) (SMP0083895, PW084913)

Organism: Caenorhabditis elegans
Category: Metabolite Pathway / Metabolic

Steps
1. NADH + Dihydroxyacetone phosphate + Hydrogen Ion => NAD + Glycerol 3-phosphate; enzyme: Glycerol-3-phosphate dehydrogenase [NAD(+)], cytoplasmic (gpdh-2)
2. Palmityl-CoA + Glycerol 3-phosphate => Coenzyme A + LPA(16:0/0:0); enzyme: Probable glycerol-3-phosphate acyltransferase, mitochondrial (acl-6)
3. LPA(16:0/0:0) + Meadoyl-CoA => Coenzyme A + PA(16:0/20:3(5Z,8Z,11Z)); enzyme: Putative 1-acyl-sn-glycerol-3-phosphate acyltransferase acl-1 (acl-1)
4. Transport: PA(16:0/20:3(5Z,8Z,11Z)) [Mitochondrial Outer Membrane] => PA(16:0/20:3(5Z,8Z,11Z)) [Mitochondrial Inner Membrane]
5. Cytidine triphosphate + PA(16:0/20:3(5Z,8Z,11Z)) => Pyrophosphate + CDP-DG(16:0/20:3(5Z,8Z,11Z)); enzyme: Phosphatidate cytidylyltransferase (cdgs-1); EC 2.7.7.41
6. CDP-DG(16:0/20:3(5Z,8Z,11Z)) + Glycerol 3-phosphate => Cytidine monophosphate + PGP(16:0/20:3(5Z,8Z,11Z)); enzyme: CDP-diacylglycerol--glycerol-3-phosphate 3-phosphatidyltransferase (pgs-1); EC 2.7.8.5
7. Water + PGP(16:0/20:3(5Z,8Z,11Z)) => PG(16:0/20:3(5Z,8Z,11Z)) + Phosphate; enzyme: Uncharacterized protein (F13D11.3)
8. PG(16:0/20:3(5Z,8Z,11Z)) + CDP-DG(20:4(8Z,11Z,14Z,17Z)/20:4(8Z,11Z,14Z,17Z)) => Cytidine monophosphate + CL(16:0/20:3(5Z,8Z,11Z)/20:4(8Z,11Z,14Z,17Z)/20:4(8Z,11Z,14Z,17Z)); enzyme: Probable cardiolipin synthase (CMP-forming) (crls-1)

Linked pathways
Glycolysis via Dihydroxyacetone phosphate

Proteins
Probable glycerol-3-phosphate dehydrogenase 2 (gpdh-2, P34517); Probable cardiolipin synthase (CMP-forming) (crls-1, O01916); Uncharacterized protein (F13D11.3, Q19388); CDP-diacylglycerol--glycerol-3-phosphate 3-phosphatidyltransferase (pgs-1, Q9BL79); Phosphatidate cytidylyltransferase (cdgs-1, P53439); Putative 1-acyl-sn-glycerol-3-phosphate acyltransferase acl-1 (acl-1, Q93841); Probable glycerol-3-phosphate acyltransferase, mitochondrial (acl-6, Q22949)

Metabolites
CDP-DG(16:0/20:3(5Z,8Z,11Z)); CDP-DG(20:4(8Z,11Z,14Z,17Z)/20:4(8Z,11Z,14Z,17Z)); CL(16:0/20:3(5Z,8Z,11Z)/20:4(8Z,11Z,14Z,17Z)/20:4(8Z,11Z,14Z,17Z)); Coenzyme A; Cytidine monophosphate; Cytidine triphosphate; Dihydroxyacetone phosphate; Glycerol 3-phosphate; Hydrogen Ion; LPA(16:0/0:0); Meadoyl-CoA; NAD; NADH; PA(16:0/20:3(5Z,8Z,11Z)); PG(16:0/20:3(5Z,8Z,11Z)); PGP(16:0/20:3(5Z,8Z,11Z)); Palmityl-CoA; Phosphate; Pyrophosphate; Water

Summary
Cardiolipin (CL) is an important component of the inner mitochondrial membrane where it constitutes about 20% of the total lipid composition. It is essential for the optimal function of numerous enzymes that are involved in mitochondrial energy metabolism (Wikipedia). Cardiolipin biosynthesis occurs mainly in the mitochondria, but there also exists an alternative synthesis route for CDP-diacylglycerol that takes place in the endoplasmic reticulum. This second route may supplement this pathway. All membrane-localized enzymes are coloured dark green in the image. First, dihydroxyacetone phosphate (or glycerone phosphate) from glycolysis is used by the cytosolic enzyme glycerol-3-phosphate dehydrogenase [NAD(+)] to synthesize sn-glycerol 3-phosphate. Second, the mitochondrial outer membrane enzyme glycerol-3-phosphate acyltransferase esterifies an acyl-group to the sn-1 position of sn-glycerol 3-phosphate to form 1-acyl-sn-glycerol 3-phosphate (lysophosphatidic acid or LPA). Third, the enzyme 1-acyl-sn-glycerol-3-phosphate acyltransferase converts LPA into phosphatidic acid (PA or 1,2-diacyl-sn-glycerol 3-phosphate) by esterifying an acyl-group to the sn-2 position of the glycerol backbone. PA is then transferred to the inner mitochondrial membrane to continue cardiolipin synthesis. Fourth, magnesium-dependent phosphatidate cytidylyltransferase catalyzes the conversion of PA into CDP-diacylglycerol. Fifth, CDP-diacylglycerol--glycerol-3-phosphate 3-phosphatidyltransferase synthesizes phosphatidylglycerophosphate (PGP). Sixth, phosphatidylglycerophosphatase and protein-tyrosine phosphatase dephosphorylates PGP to form phosphatidylglycerol (PG). Last, cardiolipin synthase catalyzes the synthesis of cardiolipin by transferring a phosphatidyl group from a second CDP-diacylglycerol to PG.

References
PMID 22409430, PMID 28978773, PMID 26121959, PMID 7906398, PMID 9851916, PMID 24449268